Path2Models BMID000000141198: Biosynthesis of type II polyketide products
Organism: Corynebacterium aurimucosum (strain ATCC 700975 / DSM 44827 / CN-1)
4 reactions and 1 gene.
The model assigns no subsystems; reactions are grouped by the KEGG pathway of their KEGG reaction, so a group may be only a fragment of its pathway. Arrows are two-way because the pipeline did not curate directions.

1. FMNH2:NAD+ oxidoreductase (MNXR55427_i), EC 1.5.1.-, 1.5.1.29, 1.5.1.39, 1.5.1.41, 1.5.1.42
   2 H(+) + NADH(2-) + flavin mononucleotide <-> FMNH2 + NAD(+)  (intracellular)
   Genes: CAURI_RS07325 [cauri_1401]

2. R06696 (MNXR60232_i)
   H2O + Dihydrokalafungin <-> dioxygen + 5-Deoxodihydrokalafungin  (intracellular)

3. R09308 (MNXR18772_i), EC 4.2.1.-
   H2O + (S)-DNPA <-> 2-((1R,3S),-1',9'-dihydroxy-1'-methyl-10'-oxo-3',4',5',10'-tetrahydro-1H-benzo[g]isochromen-3'-yl)acetate  (intracellular)

4. R09307 (MNXR18771_i)
   (S)-4-(3'-acetyl-5'-hydroxy-4'-oxo-1',4'-dihydronapthalen-2'-yl)-3-hydroxybutanoate <-> 2-((1R,3S),-1',9'-dihydroxy-1'-methyl-10'-oxo-3',4',5',10'-tetrahydro-1H-benzo[g]isochromen-3'-yl)acetate  (intracellular)